De Novo Triacylglycerol Biosynthesis TG(20:2(11Z,14Z)/20:5(5Z,8Z,11Z,14Z,17Z)/20:4(5Z,8Z,11Z,14Z)) (SMP0034740, PW035642)

Organism: Homo sapiens
Category: Metabolite Pathway / Metabolic

Description
A triglyceride (TG, triacylglycerol, TAG, or triacylglyceride) is an ester derived from glycerol and three fatty acids. Triglycerides are the main constituents of body fat in humans and other animals, as well as vegetable fat. They are also present in the blood to enable the bidirectional transference of adipose fat and blood glucose from the liver, and are a major component of human skin oils. (Wikipedia) De novo biosynthesis of triglycerides is also known as the phosphatidic acid pathway, and it is mainly associated with the liver and adipose tissue. All membrane-localized enzymes are coloured dark green in the image. First, dihydroxyacetone phosphate (or glycerone phosphate) from glycolysis is used by the cytosolic enzyme glycerol-3-phosphate dehydrogenase [NAD(+)] to synthesize sn-glycerol 3-phosphate. Second, the mitochondrial outer membrane enzyme glycerol-3-phosphate acyltransferase esterifies an acyl-group to the sn-1 position of sn-glycerol 3-phosphate to form 1-acyl-sn-glycerol 3-phosphate (lysophosphatidic acid or LPA). The next three steps are localized to the endoplasmic reticulum membrane. The enzyme 1-acyl-sn-glycerol-3-phosphate acyltransferase converts LPA into phosphatidic acid (1,2-diacyl-sn-glycerol 3-phosphate) by esterifying an acyl-group to the sn-2 position of the glycerol backbone. Next, magnesium-dependent phosphatidate phosphatase catalyzes the conversion of phosphatidic acid into diacylglycerol. Last, the enzyme diacylglycerol O-acyltransferase synthesizes triacylglycerol from diacylglycerol and a fatty acyl-CoA.

Proteins
Glycerol-3-phosphate acyltransferase 1, mitochondrial (GPAM, Q9HCL2); Glycerol-3-phosphate dehydrogenase [NAD(+)], cytoplasmic (GPD1, P21695); 1-acyl-sn-glycerol-3-phosphate acyltransferase alpha (AGPAT1, Q99943); Diacylglycerol O-acyltransferase 1 (DGAT1, O75907); Phosphatidate phosphatase LPIN1 (LPIN1, Q14693)

Metabolites
Arachidonyl-CoA; Coenzyme A; DG(20:2(11Z,14Z)/20:5(5Z,8Z,11Z,14Z,17Z)/0:0); Dihydroxyacetone phosphate; Eicosadienoyl-CoA; Eicosapentaenoyl-CoA; Glycerol 3-phosphate; Hydrogen Ion; LPA(20:2(11Z,14Z)/0:0); NAD; NADH; PA(20:2(11Z,14Z)/20:5(5Z,8Z,11Z,14Z,17Z)); Phosphate; TG(20:2(11Z,14Z)/20:5(5Z,8Z,11Z,14Z,17Z)/20:4(5Z,8Z,11Z,14Z)); Water

Reactions and transport
1. NADH + Dihydroxyacetone phosphate + Hydrogen Ion => NAD + Glycerol 3-phosphate; catalyst: Glycerol-3-phosphate dehydrogenase [NAD(+)], cytoplasmic (GPD1)
2. Eicosadienoyl-CoA + Glycerol 3-phosphate => Coenzyme A + LPA(20:2(11Z,14Z)/0:0); catalyst: Glycerol-3-phosphate acyltransferase 1, mitochondrial (GPAM)
3. Eicosapentaenoyl-CoA + LPA(20:2(11Z,14Z)/0:0) => Coenzyme A + PA(20:2(11Z,14Z)/20:5(5Z,8Z,11Z,14Z,17Z)); catalyst: 1-acyl-sn-glycerol-3-phosphate acyltransferase alpha (AGPAT1)
4. Water + PA(20:2(11Z,14Z)/20:5(5Z,8Z,11Z,14Z,17Z)) => DG(20:2(11Z,14Z)/20:5(5Z,8Z,11Z,14Z,17Z)/0:0) + Phosphate; catalyst: Phosphatidate phosphatase LPIN1 (LPIN1)
5. Arachidonyl-CoA + DG(20:2(11Z,14Z)/20:5(5Z,8Z,11Z,14Z,17Z)/0:0) => TG(20:2(11Z,14Z)/20:5(5Z,8Z,11Z,14Z,17Z)/20:4(5Z,8Z,11Z,14Z)) + Coenzyme A; catalyst: Diacylglycerol O-acyltransferase 1 (DGAT1)

Linked pathways
Glycolysis via Dihydroxyacetone phosphate

References
PMID 18238778, PMID 21873652, PMID 16214399, PMID 8944226, PMID 24549054, PMID 7772607, PMID 14702039, PMID 17974005